One subsystem of bin_027 (David-Lee86/min-com-choc), a genome-scale metabolic model of an organism or community that the file does not name: 5 reactions and 6 genes.

1. D-Arabinose-5-phosphate ketol-isomerase
   D-ribulose 5-phosphate -> aldehydo-D-arabinose 5-phosphate  (cytosol)
   Genes: (bin_027_contig21_36565_37302_+) or (bin_027_contig21_36402_36530_+) or (bin_027_contig9_66990_67976_-)

2. RXN-16804
   aldehydo-D-arabinose 5-phosphate <-> D-arabinofuranose 5-phosphate  (cytosol)

3. 2-Dehydro-3-deoxy-D-octonate-8-phosphate
   D-arabinofuranose 5-phosphate + H2O + phosphoenolpyruvate -> 3-deoxy-D-manno-octulosonate 8-phosphate + phosphate  (cytosol)

4. 3-Deoxy-D-manno-octulosonate-8-phosphate 8-phosphohydrolase
   3-deoxy-D-manno-octulosonate 8-phosphate + H2O -> 3-deoxy-α-D-manno-2-octulosonate + phosphate  (cytosol)
   Genes: (bin_027_contig9_66413_66976_-) or (bin_027_contig21_37405_37968_+)

5. CTP:3-deoxy-D-manno-octulosonate cytidylyltransferase
   3-deoxy-α-D-manno-2-octulosonate + CTP -> CMP-3-deoxy-β-D-manno-octulosonate + diphosphate  (cytosol)
   Genes: bin_027_contig19_5533_6285_+

Genes: bin_027_contig19_5533_6285_+, bin_027_contig9_66413_66976_-, bin_027_contig21_37405_37968_+, bin_027_contig21_36565_37302_+, bin_027_contig21_36402_36530_+, bin_027_contig9_66990_67976_-

Subsystem: CMP-3-deoxy-D-manno-octulosonate biosynthesis